nodulatedPlant (diCenzo-Lab/011_2023_Soybean_FBA): bja00910
Organism: an organism or community that the file does not name
18 reactions and 69 genes.
The model file names no subsystems; reactions are grouped by the subsystem or pathway that their identifiers have in BiGG, VMH, KEGG or MetaCyc, so a group may be only a fragment of its pathway.

1. Bacteroid_ASPT
   Bacteroid_asp__L ⇌ Bacteroid_fum + Bacteroid_nh3  (cytosol)
   Genes: Bacteroid_blr1326

2. Bacteroid_GLYCL
   Bacteroid_gly + Bacteroid_nad + Bacteroid_thf ⇌ Bacteroid_co2 + Bacteroid_mlthf + Bacteroid_nadh + Bacteroid_nh3  (cytosol)
   Genes: Bacteroid_blr5751

3. Bacteroid_HCO3E
   Bacteroid_co2 + Bacteroid_h2o ⇌ Bacteroid_h + Bacteroid_hco3  (cytosol)
   Genes: (Bacteroid_bll4863 or Bacteroid_bll2065 or Bacteroid_bll4865 or Bacteroid_blr0500) or Bacteroid_bll1137

4. Bacteroid_CBMH
   Bacteroid_cbm + Bacteroid_h → Bacteroid_co2 + Bacteroid_nh3  (cytosol)

5. Bacteroid_HISD
   Bacteroid_his__L ⇌ Bacteroid_nh3 + Bacteroid_urcan  (cytosol)
   Genes: Bacteroid_bll6242

6. Bacteroid_NADS1
   Bacteroid_atp + Bacteroid_dnad + Bacteroid_nh3 → Bacteroid_amp + Bacteroid_h + Bacteroid_nad + Bacteroid_ppi  (cytosol)
   Genes: Bacteroid_blr3780

7. Bacteroid_CCNL
   Bacteroid_cynt + Bacteroid_h + Bacteroid_hco3 → Bacteroid_cbm + Bacteroid_co2  (cytosol)
   Genes: Bacteroid_bll5731

8. Bacteroid_FDXNRy
   2 Bacteroid_fdxrd + Bacteroid_h + Bacteroid_nadp ⇌ 2 Bacteroid_fdxox + Bacteroid_nadph  (cytosol)
   Genes: Bacteroid_blr3831 or Bacteroid_bll0100 or Bacteroid_blr3195

9. Bacteroid_NO2OR
   5 Bacteroid_h + 3 Bacteroid_nadph + Bacteroid_no2 → 2 Bacteroid_h2o + 3 Bacteroid_nadp + Bacteroid_nh3  (cytosol)
   Genes: Bacteroid_blr2808

10. Bacteroid_ASNS1
   Bacteroid_asp__L + Bacteroid_atp + Bacteroid_gln__L + Bacteroid_h2o → Bacteroid_amp + Bacteroid_asn__L + Bacteroid_glu__L + Bacteroid_h + Bacteroid_ppi  (cytosol)
   Genes: Bacteroid_bll6010 or Bacteroid_blr6298

11. Bacteroid_GLUS
   Bacteroid_akg + Bacteroid_gln__L + Bacteroid_h + Bacteroid_nadh → 2 Bacteroid_glu__L + Bacteroid_nad  (cytosol)
   Genes: Bacteroid_blr7743 and Bacteroid_blr7744

12. Bacteroid_NOOR
   Bacteroid_h + Bacteroid_nadh + 2 Bacteroid_no → Bacteroid_h2o + Bacteroid_n2o + Bacteroid_nad  (cytosol)
   Genes: Bacteroid_blr3212 and Bacteroid_blr3214 and Bacteroid_blr3215 and Bacteroid_blr3216 and Bacteroid_blr3217

13. Bacteroid_FORAMD
   Bacteroid_foam + Bacteroid_h2o → Bacteroid_for + Bacteroid_nh3  (cytosol)
   Genes: Bacteroid_blr0972 or Bacteroid_blr6144

14. Bacteroid_NIT
   16 Bacteroid_atp + 8 Bacteroid_fdxrd + 16 Bacteroid_h2o + Bacteroid_n2 → 16 Bacteroid_adp + 8 Bacteroid_fdxox + 2 Bacteroid_fixed + Bacteroid_h2 + 14 Bacteroid_h + 16 Bacteroid_pi  (cytosol)
   Genes: Bacteroid_blr2038 and Bacteroid_blr1773 and Bacteroid_blr1774 and (Bacteroid_blr2767 or Bacteroid_blr5778) and Bacteroid_blr2768 and Bacteroid_blr2769 and Bacteroid_bll2759 and (Bacteroid_bll2109 or Bacteroid_bll2757 or Bacteroid_bll3466 or Bacteroid_bll6061 or Bacteroid_bll7696) and Bacteroid_bll2760 and Bacteroid_blr2763 and Bacteroid_blr2764 and Bacteroid_blr2766 and Bacteroid_bsr2765 and (Bacteroid_blr2036 or Bacteroid_bll2623) and Bacteroid_bsr2770 and Bacteroid_bsr1757 and Bacteroid_bsr1775 and Bacteroid_blr2037 and Bacteroid_blr1759 and Bacteroid_blr1743 and Bacteroid_blr1745 and Bacteroid_blr1769 and Bacteroid_blr1744 and Bacteroid_blr1746 and Bacteroid_blr1770 and Bacteroid_blr4486 and (Bacteroid_blr1756 or Bacteroid_blr4338 or Bacteroid_blr4342) and Bacteroid_blr1771 and Bacteroid_blr1747 and Bacteroid_blr1761

15. Bacteroid_ASNN
   Bacteroid_MNXM147 + Bacteroid_MNXM2 → Bacteroid_MNXM15 + Bacteroid_MNXM42  (extracellular space)
   Genes: Bacteroid_bll4950

16. Bacteroid_N2OR
   8 Bacteroid_MNXM1 + 2 Bacteroid_MNXM746 + Bacteroid_n2o → Bacteroid_MNXM2 + 2 Bacteroid_cytcc + Bacteroid_n2  (extracellular space)
   Genes: Bacteroid_blr0315

17. Bacteroid_NO3R1
   Bacteroid_MNXM107 + Bacteroid_MNXM2 + 2 Bacteroid_ficytC ⇌ 2 Bacteroid_MNXM1 + Bacteroid_MNXM207 + 2 Bacteroid_MNXM746  (extracellular space)
   Genes: Bacteroid_blr2809 and Bacteroid_blr7038 and Bacteroid_blr7039

18. Bacteroid_NO2FCOR
   Bacteroid_MNXM107 + 2 Bacteroid_MNXM1 + Bacteroid_MNXM746 → Bacteroid_MNXM228 + Bacteroid_MNXM2 + Bacteroid_ficytC  (extracellular space)
   Genes: Bacteroid_blr7089